Lysine degradation in Acinetobacter baumannii (strain AB307-0294)
Subsystem of Path2Models BMID000000140684, a genome-scale metabolic model of Acinetobacter baumannii (strain AB307-0294). It holds 15 reactions and 32 genes.
The model assigns no subsystems; reactions are grouped by the KEGG pathway of their KEGG reaction, so a group may be only a fragment of its pathway. Arrows are two-way because the pipeline did not curate directions.

1. (S)-3-Hydroxybutanoyl-CoA hydro-lyase, EC 4.2.1.-, 4.2.1.116, 4.2.1.17, 4.2.1.55
   H2O + crotonoyl-CoA(4-) ⇌ (S)-3-hydroxybutanoyl-CoA(4-)  (intracellular)
   Genes: ABBFA_000607 or ABBFA_002196 or ABBFA_003230 or ABBFA_003412 or MetaCyc_GKC3_514_MONOMER or MetaCyc_GKC3_905_MONOMER or MetaCyc_GKC3_1913_MONOMER or MetaCyc_GKC3_2125_MONOMER or MetaCyc_GKC3_2146_MONOMER or MetaCyc_GKC3_2207_MONOMER or MetaCyc_GKC3_2993_MONOMER or MetaCyc_GKC3_3420_MONOMER
   KEGG R03026

2. (S)-3-Hydroxybutanoyl-CoA:NAD+ oxidoreductase, EC 1.1.1.157, 1.1.1.211, 1.1.1.35
   H(+) + NADH(2-) + acetoacetyl-CoA(4-) ⇌ (S)-3-hydroxybutanoyl-CoA(4-) + NAD(+)  (intracellular)
   Genes: ABBFA_000607 or ABBFA_003230 or ABBFA_002136 or ABBFA_002194
   KEGG R01975

3. 4-Trimethylammoniobutanal:NAD+ 1-oxidoreductase, EC 1.2.1.3, 1.2.1.47
   H2O + NAD(+) + 4-trimethylammoniobutanal ⇌ 2 H(+) + NADH(2-) + 4-(trimethylammonio)butanoate  (intracellular)
   Genes: ABBFA_001365 or ABBFA_002162
   KEGG R03283

4. Butanoyl-CoA:(acceptor) 2,3-oxidoreductase, EC 1.3.1.44, 1.3.8.1, 1.3.99.2
   H(+) + NADH(2-) + crotonoyl-CoA(4-) ⇌ butanoyl-CoA + NAD(+)  (intracellular)
   Genes: ABBFA_000504 or ABBFA_001110 or ABBFA_001857 or ABBFA_002436
   KEGG R01171

5. L-erythro-3,5-diaminohexanoate:NAD+ oxidoreductase (deaminating), EC 1.4.1.11, 1.4.1.-
   H(+) + NADH(2-) + NH4(+) + (5S)-5-amino-3-oxohexanoic acid zwitterion ⇌ (3S,5S)-3,5-diammoniohexanoate + H2O + NAD(+)  (intracellular)
   KEGG R03349

6. (3S)-3,6-Diaminohexanoate 5,6-aminomutase, EC 5.4.3.3
   (3S)-3,6-diammoniohexanoate ⇌ (3S,5S)-3,5-diammoniohexanoate  (intracellular)
   KEGG R03275

7. N6-(L-1,3-Dicarboxypropyl)-L-lysine:NAD+ oxidoreductase, EC 1.5.1.9
   H2O + L-saccharopine + NAD(+) ⇌ H(+) + NADH(2-) + allysine zwitterion + L-glutamate  (intracellular)
   Genes: MetaCyc_GKC3_1627_MONOMER
   KEGG R02313

8. Acetyl-CoA:acetyl-CoA C-acetyltransferase, EC 2.3.1.16, 2.3.1.9
   CoA + acetoacetyl-CoA(4-) ⇌ 2 acetyl-CoA(4-)  (intracellular)
   Genes: ABBFA_000609 or ABBFA_000619 or ABBFA_001414 or ABBFA_001764 or ABBFA_002137
   KEGG R00238

9. Acetyl-CoA:N6-hydroxy-L-lysine 6-acetyltransferase, EC 2.3.1.102
   CoA + N(6)-acetyl-N(6)-hydroxy-L-lysine zwitterion ⇌ acetyl-CoA(4-) + N(6)-hydroxy-L-lysine zwitterion  (intracellular)
   KEGG R03168

10. L-lysine,NADPH:oxygen oxidoreductase (6-hydroxylating), EC 1.14.13.59
   H2O + N(6)-hydroxy-L-lysine zwitterion + NADP(+) ⇌ dioxygen + NADPH + L-lysinium(1+)  (intracellular)
   Genes: ABBFA_001060 or MetaCyc_GKC3_1855_MONOMER
   KEGG R00448

11. L-Lysine 2,3-aminomutase, EC 5.4.3.2
   L-lysinium(1+) ⇌ (3S)-3,6-diammoniohexanoate  (intracellular)
   Genes: MetaCyc_GKC3_1040_MONOMER
   KEGG R00461

12. 2-Oxoadipate:lipoamde 2-oxidoreductase(decarboxylating and acceptor-succinylating), EC 1.2.4.2
   2 H(+) + 2-oxoadipate(2-) + Enzyme N6-(lipoyl)lysine ⇌ CO(2) + [Dihydrolipoyllysine-residue succinyltransferase] S-glutaryldihydrolipoyllysine  (intracellular)
   Genes: ABBFA_000763
   KEGG R01940

13. Glutaryl-CoA:dihydrolipoamide S-succinyltransferase, EC 2.3.1.61
   dihydrolipoylprotein + glutaryl-CoA(5-) ⇌ CoA + [Dihydrolipoyllysine-residue succinyltransferase] S-glutaryldihydrolipoyllysine  (intracellular)
   Genes: ABBFA_000764
   KEGG R02571

14. Glutaryl-CoA:(acceptor) 2,3-oxidoreductase (decarboxylating), EC 1.3.8.6, 1.3.99.7
   CO(2) + crotonoyl-CoA(4-) + a reduced electron-transfer flavoprotein ⇌ Electron-transferring flavoprotein + glutaryl-CoA(5-)  (intracellular)
   Genes: ABBFA_002896
   KEGG R02488

15. L-3-Aminobutyryl-CoA ammonia-lyase, EC 4.3.1.14
   NH4(+) + crotonoyl-CoA(4-) ⇌ L-3-aminobutanoyl-CoA(3-)  (intracellular)
   KEGG R03030